Path2Models BMID000000140372: Aflatoxin biosynthesis
Organism: Cryptococcus neoformans var. neoformans serotype D (strain JEC21 / ATCC MYA-565)
1 reaction and 1 gene.
The model assigns no subsystems; reactions are grouped by the KEGG pathway of their KEGG reaction, so a group may be only a fragment of its pathway. Arrows are two-way because the pipeline did not curate directions.

reaction | equation | compartment | EC | gene rule | PMID
MNXR358_i: Acetyl-CoA:carbon-dioxide ligase (ADP-forming) | H(+) + malonyl-CoA(5-) + ADP + phosphate <=> acetyl-CoA(4-) + ATP + bicarbonate | intracellular | 6.4.1.2 | CNF02180 | -